Pathway: Peroxisome - Curtobacterium sp. SGAir0471
KEGG pathway cug04146
Organism: Curtobacterium sp. SGAir0471 (Prokaryotes > Bacteria > Actinomycetota > Curtobacterium)
Genes are placed on KEGG's reference pathway by orthology. The organism may not use every step.
Class: Cellular Processes > Transport and catabolism

## Genes
C1N91_07695: acyl-CoA dehydrogenase [K00232; EC 1.3.3.6]
C1N91_04420: long-chain fatty acid--CoA ligase [K01897; EC 6.2.1.3]
C1N91_06170: long-chain fatty acid--CoA ligase [K01897; EC 6.2.1.3]
C1N91_06785: long-chain fatty acid--CoA ligase [K01897; EC 6.2.1.3]
C1N91_04190: NAD(+) diphosphatase [K03426; EC 3.6.1.22]
mvk (C1N91_13315): mevalonate kinase [K00869; EC 2.7.1.36]
C1N91_16015: NADP-dependent isocitrate dehydrogenase [K00031; EC 1.1.1.42]
C1N91_02630: catalase [K03781; EC 1.11.1.6]
C1N91_11440: superoxide dismutase [K04564; EC 1.15.1.1]
